Fatty acid activation in an organism or community that the file does not name
Subsystem of SRR9205541.asm1 (Gibbons-Lab/2021_microbiome_course_data), a genome-scale metabolic model of an organism or community that the file does not name. It holds 5 reactions and 5 genes.
The model file names no subsystems; reactions are grouped by the subsystem or pathway that their identifiers have in BiGG, VMH, KEGG or MetaCyc, so a group may be only a fragment of its pathway.

- ATP + CoA + Hexadecanoate (n-C16:0) → AMP + Palmitoyl-CoA (n-C16:0CoA) + Diphosphate in the cytosol. Fatty acid  CoA ligase  hexadecanoate (EC 6.2.1.3), encoded by k141_11_28 or k141_19_173 or k141_56_32 or k141_60_41 or k141_65_73. Rhea 30751, 30752; KEGG R01280; MetaNetX MNXR99153.
- ATP + CoA + Hexadecenoate (n-C16:1) → AMP + Hexadecenoyl-CoA (n-C16:1CoA) + Diphosphate in the cytosol. Fatty acid  CoA ligase  hexadecenoate, encoded by k141_11_28 or k141_19_173 or k141_56_32 or k141_60_41 or k141_65_73. MetaNetX MNXR99156.
- ATP + CoA + Octadecanoate (n-C18:0) → AMP + Diphosphate + Stearoyl-CoA (n-C18:0CoA) in the cytosol. Fatty acid  CoA ligase  octadecanoate (EC 6.2.1.3), encoded by k141_11_28 or k141_56_32 or k141_60_41 or k141_65_73. Rhea 33615, 33616; MetaNetX MNXR99164.
- ATP + CoA + Octadecenoate (n-C18:1) → AMP + Octadecenoyl-CoA (n-C18:1CoA) + Diphosphate in the cytosol. Fatty acid  CoA ligase  octadecenoate, encoded by k141_11_28 or k141_19_173 or k141_56_32 or k141_60_41 or k141_65_73. MetaNetX MNXR99168.
- ATP + CoA + Octanoate (n-C8:0) → AMP + Octanoyl-CoA (n-C8:0CoA) + Diphosphate in the cytosol. Fatty-acid--CoA ligase (octanoate) (EC 6.2.1.3), encoded by k141_11_28 or k141_60_41 or k141_65_73. Rhea 33631, 33632; MetaNetX MNXR99205.

Genes: k141_11_28, k141_19_173, k141_56_32, k141_60_41, k141_65_73